SRR9206366.asm1 (Gibbons-Lab/2021_microbiome_course_data): Amino Acid Metabolism
Organism: an organism or community that the file does not name
30 reactions and 20 genes.
The model file names no subsystems; reactions are grouped by the subsystem or pathway that their identifiers have in BiGG, VMH, KEGG or MetaCyc, so a group may be only a fragment of its pathway.

reaction | equation | compartment | EC | gene rule | PMID
2-Acetolactate methylmutase | (S)-2-Acetolactate → 2-Oxo-3-hydroxyisovalerate | cytosol | - | k141_25_34 | -
(R)-2,3-Dihydroxy-3-methylbutanoate:NADP+ oxidoreductase | (R)-2,3-Dihydroxy-3-methylbutanoate + NADP+ ⇌ 2-Oxo-3-hydroxyisovalerate + H+ + NADPH | cytosol | - | k141_25_34 | -
2 methylbutanal dehydrogenase acid forming | 2 methylbutyraldehyde + H2O + NAD+ ⇌ 2 methyl butanoic acid + 2 H+ + NADH | cytosol | - | - | -
Acetolactate synthase | (S)-2-Acetolactate + Thiamine diphosphate ⇌ Hydroxy ethyl Thiamin diphosphate + Pyruvate | cytosol | 2.2.1.6 | k141_25_32 | -
O3-Acetyl-L-serine acetate-lyase (adding hydrogen sulfide) | O-Acetyl-L-serine + Reduced thioredoxin + Thiosulfate → Acetate + L-Cysteine + Sulfite + Oxidized thioredoxin + H+ | cytosol | - | k141_1_103 | -
L-alanine dehydrogenase | L-Alanine + H2O + NAD+ → H+ + NADH + Ammonium + Pyruvate | cytosol | 1.4.1.1 | k141_56_4 | -
Aspartate-semialdehyde dehydrogenase | 4-Phospho-L-aspartate + NADPH + H+ ⇌ L-Aspartate 4-semialdehyde + NADP+ + Phosphate | cytosol | - | k141_32_421 | -
Carboxyspermidine dehydrogenase | L-Aspartate 4-semialdehyde + H+ + NADPH + Putrescine → Carboxyspermidine + H2O + NADP+ | cytosol | 1.5.1.43 | k141_54_8 | -
Carboxynorspermidine decarboxylase | Carboxyspermidine + H+ → CO2 + Spermidine | cytosol | 4.1.1.96 | k141_54_10 | -
Carbamoyl-phosphate synthase (glutamine-hydrolysing) | 2 ATP + L-Glutamine + H2O + Bicarbonate → 2 ADP + Carbamoyl phosphate + L-Glutamate + 2 H+ + Phosphate | cytosol | - | k141_1_182 and k141_1_183 | -
Chorismate synthase | 5-O-(1-Carboxyvinyl)-3-phosphoshikimate → Chorismate + Phosphate | cytosol | - | k141_9_17 | -
Homocitrate synthase | Acetyl-CoA + 2-Oxoglutarate + H2O + 2 H+ → CoA + 2 Hydroxybutane 1 2 4 tricarboxylate C7H7O7 | cytosol | - | k141_25_24 | -
Homoserine kinase | ATP + L-Homoserine → ADP + O-Phospho-L-homoserine + H+ | cytosol | - | k141_25_30 | -
3-isopropylmalate dehydrogenase | 3-Carboxy-2-hydroxy-4-methylpentanoate + NAD+ → (2S)-2-isopropyl-3-oxosuccinate + H+ + NADH | cytosol | - | k141_25_28 | -
(2S)-2-isopropyl-3-oxosuccinate decarboxylation (spontaneous) | (2S)-2-isopropyl-3-oxosuccinate + H+ → 4-Methyl-2-oxopentanoate + CO2 | cytosol | - | - | -
L-Aspartate 2-oxoglutarate aminotransferase | L-Arogenate + Oxaloacetate ⇌ L-Aspartate + Prephenate + H+ | cytosol | - | k141_27_30 | -
Argininosuccinate synthase, reversible | L-Aspartate + ATP + L-Citrulline → AMP + N(omega)-(L-Arginino)succinate + Diphosphate + H+ | cytosol | - | k141_50_349 | -
L-Histidinol NAD oxidoreductase | L-Histidinol + NAD+ → H+ + L-Histidinal + NADH | cytosol | - | k141_27_29 | -
L-Histidinal NAD oxidoreductase | H2O + L-Histidinal + NAD+ → 2 H+ + L-Histidine + NADH | cytosol | - | k141_27_29 | -
Ornithine cyclodeaminase | Ornithine → Ammonium + L-Proline | cytosol | - | k141_50_340 | -
Phosphoribosyl-ATP pyrophosphatase | H2O + 1-(5-Phosphoribosyl)-ATP → Diphosphate + 1-(5-Phosphoribosyl)-AMP + H+ | cytosol | - | k141_27_35 | -
2 oxobutanoyl coa phosphotransacetylation | 2-Methylbutanoyl-CoA + Phosphate → 2 methylbutanoyl p + CoA | cytosol | - | - | -
2 methylbutanoyl p acyl kinase | 2 methylbutanoyl p + ADP → 2 methyl butanoic acid + ATP | cytosol | - | k141_9_61 | -
Isovaleryl coa phosphotransacetylation | Isovaleryl-CoA + Phosphate → CoA + Isovaleryl phosphate | cytosol | - | - | -
Isovaleryl p acyl kinase | ADP + Isovaleryl phosphate → 3 methylbutanoic acid + ATP | cytosol | - | k141_9_61 | -
Isobutyryl phosphotransacetylase | Isobutyryl-CoA + Phosphate → CoA + Isobutyryl phosphate | cytosol | - | - | -
Isobutyryl p acyl kinase | ADP + Isobutyryl phosphate → 2 methylpropanoic acid + ATP | cytosol | - | k141_9_61 | -
2 methylpropanoic acid transport H symport | 2 methylpropanoic acid [cytosol] + H+ [cytosol] ⇌ 2 methylpropanoic acid [extracellular space] + H+ [extracellular space] | several | - | - | -
Phospho-threonine phosphatase | H2O + L-Threonine O-3-phosphate ⇌ Phosphate + L-Threonine | cytosol | - | - | -
Shikimate kinase | ATP + Shikimate → ADP + Shikimate 5-phosphate + H+ | cytosol | - | k141_27_174 | -